One subsystem of 1111069.0 (lanl/friendlyNets), a genome-scale metabolic model of Thermus sp. CCB_US3_UF1: 18 reactions and 24 genes.
The model file names no subsystems; reactions are grouped by the subsystem or pathway that their identifiers have in BiGG, VMH, KEGG or MetaCyc, so a group may be only a fragment of its pathway.

1. ATP:L-aspartate 4-phosphotransferase, EC 2.7.2.4
   ATP + L-Aspartate <-> 4-Phospho-L-aspartate + ADP  (cytosol)
   Genes: AEV15848.1

2. L-Aspartate-4-semialdehyde:NADP+ oxidoreductase (phosphorylating), EC 1.2.1.11
   NADPH + H+ + 4-Phospho-L-aspartate -> NADP + Phosphate + L-Aspartate4-semialdehyde  (cytosol)
   Genes: AEV15958.1

3. L-Homoserine:NAD+ oxidoreductase, EC 1.1.1.3
   L-Homoserine + NAD <-> NADH + H+ + L-Aspartate4-semialdehyde  (cytosol)
   Genes: AEV16799.1

4. L-Homoserine:NADP+ oxidoreductase, EC 1.1.1.3
   NADP + L-Homoserine <-> NADPH + H+ + L-Aspartate4-semialdehyde  (cytosol)
   Genes: AEV16799.1

5. ATP:L-homoserine O-phosphotransferase, EC 2.7.1.39
   ATP + L-Homoserine -> O-Phospho-L-homoserine + ADP + H+  (cytosol)
   Genes: AEV15667.1

6. O-phospho-L-homoserine phosphate-lyase (adding water;L-threonine-forming), EC 4.2.3.1, 4.2.99.2
   H2O + O-Phospho-L-homoserine -> Phosphate + L-Threonine  (cytosol)
   Genes: AEV16798.1

7. L-Threonine:NAD+ oxidoreductase, EC 1.1.1.103
   NAD + L-Threonine <-> L-2-Amino-acetoacetate + NADH + H+  (cytosol)
   Genes: AEV15931.1

8. L-threonine acetaldehyde-lyase (glycine-forming), EC 4.1.2.5
   L-Threonine <-> Glycine + Acetaldehyde  (cytosol)
   Genes: AEV16048.1

9. 5,10-Methylenetetrahydrofolate:glycine hydroxymethyltransferase, EC 2.1.2.1
   H2O + Glycine + 5-10-Methylenetetrahydrofolate <-> Tetrahydrofolate + L-Serine  (cytosol)
   Genes: AEV15569.1

10. L-serine ammonia-lyase, EC 4.2.1.13, 4.3.1.17, 4.3.1.19
   L-Serine -> Pyruvate + NH3  (cytosol)
   Genes: AEV17050.1 or (AEV16510.1 and AEV16145.1)

11. L-serine hydro-lyase [adding 1-C-(indol-3-yl)glycerol 3-phosphate; L-tryptophan and glyceraldehyde-3-phosphate-forming], EC 4.2.1.20
   L-Serine + Indoleglycerol phosphate -> H2O + L-Tryptophan + Glyceraldehyde3-phosphate  (cytosol)
   Genes: AEV16632.1 and AEV16631.1

12. S-aminomethyldihydrolipoylprotein:(6S)-tetrahydrofolate aminomethyltransferase (ammonia-forming), EC 2.1.2.10
   Tetrahydrofolate + S-Aminomethyldihydrolipoylprotein -> Dihydrolipolprotein + NH3 + 5-10-Methylenetetrahydrofolate  (cytosol)
   Genes: AEV15830.1 and AEV15829.1

13. glycine:oxygen oxidoreductase (deaminating), EC 1.4.3.19, 1.4.3.2, 1.4.3.3
   H2O + O2 + Glycine -> Glyoxalate + NH3 + H2O2  (cytosol)
   Genes: AEV16386.1

14. glycine:lipoylprotein oxidoreductase (decarboxylating and acceptor-aminomethylating), EC 1.4.4.2
   Lipoylprotein + Glycine + H+ -> S-Aminomethyldihydrolipoylprotein + CO2  (cytosol)
   Genes: AEV15831.1 or AEV15832.1

15. L-Allothreonine acetaldehyde-lyase, EC 4.1.2.48, 4.1.2.49, 4.1.2.5
   L-Allothreonine <-> Glycine + Acetaldehyde  (cytosol)
   Genes: AEV16048.1

16. Acetyl-CoA:glycine C-acetyltransferase, EC 2.3.1.29
   Acetyl-CoA + Glycine -> CoA + L-2-Amino-acetoacetate  (cytosol)
   Genes: AEV15484.1

17. 3-Phospho-D-glycerate:NAD+ 2-oxidoreductase, EC 1.1.1.95
   NAD + 3-Phosphoglycerate <-> 3-Phosphonooxypyruvate + NADH + H+  (cytosol)
   Genes: AEV16662.1 or AEV16298.1 or AEV15552.1

18. choline dehydrogenase, EC 1.1.1.1
   NAD + Choline <-> Betaine aldehyde + NADH + H+  (cytosol)
   Genes: AEV16814.1 or AEV15214.1

Genes: AEV17050.1, AEV16510.1, AEV16145.1, AEV15848.1, AEV15569.1, AEV16386.1, AEV16799.1, AEV15958.1, AEV15667.1, AEV16798.1, AEV15831.1, AEV15832.1, AEV16662.1, AEV16298.1, AEV15552.1, AEV15830.1, AEV15829.1, AEV15931.1, AEV16048.1, AEV16814.1, AEV15214.1, AEV16632.1, AEV16631.1, AEV15484.1

Subsystem: Glycine, serine and threonine metabolism